A KEGG organism pathway
Organism: Shewanella baltica OS185 (Prokaryotes > Bacteria > other Gammaproteobacteria > Shewanella)
Projected from a reference pathway through KEGG orthologs, so not all of it need apply to this organism.

Reaction sequence 1:
(1) 5-Phospho-alpha-D-ribose 1-diphosphate <=> 1-(5-Phospho-D-ribosyl)-ATP. 1-(5-Phospho-D-ribosyl)-ATP + Diphosphate <=> ATP + 5-Phospho-alpha-D-ribose 1-diphosphate (R01071, EC 2.4.2.17). Catalysed by ATP phosphoribosyltransferase: Shew185_2418.
(2) 1-(5-Phospho-D-ribosyl)-ATP => Phosphoribosyl-AMP. 1-(5-Phospho-D-ribosyl)-ATP + H2O <=> Phosphoribosyl-AMP + Diphosphate (R04035, EC 3.6.1.31). Catalysed by phosphoribosyl-AMP cyclohydrolase / phosphoribosyl-ATP pyrophosphohydrolase: Shew185_2425.
(3) Phosphoribosyl-AMP => 5-(5-Phospho-D-ribosylaminoformimino)-1-(5-phosphoribosyl)-imidazole-4-carboxamide. Phosphoribosyl-AMP + H2O <=> 5-(5-Phospho-D-ribosylaminoformimino)-1-(5-phosphoribosyl)-imidazole-4-carboxamide (R04037, EC 3.5.4.19). Catalysed by phosphoribosyl-AMP cyclohydrolase / phosphoribosyl-ATP pyrophosphohydrolase: Shew185_2425.
(4) 5-(5-Phospho-D-ribosylaminoformimino)-1-(5-phosphoribosyl)-imidazole-4-carboxamide <=> N-(5'-Phospho-D-1'-ribulosylformimino)-5-amino-1-(5''-phospho-D-ribosyl)-4-imidazolecarboxamide (R04640, EC 5.3.1.16). Catalysed by phosphoribosylformimino-5-aminoimidazole carboxamide ribotide isomerase: Shew185_2423.
(5) N-(5'-Phospho-D-1'-ribulosylformimino)-5-amino-1-(5''-phospho-D-ribosyl)-4-imidazolecarboxamide => D-erythro-1-(Imidazol-4-yl)glycerol 3-phosphate. N-(5'-Phospho-D-1'-ribulosylformimino)-5-amino-1-(5''-phospho-D-ribosyl)-4-imidazolecarboxamide + L-Glutamine <=> D-erythro-1-(Imidazol-4-yl)glycerol 3-phosphate + 1-(5'-Phosphoribosyl)-5-amino-4-imidazolecarboxamide + L-Glutamate (R04558, EC 4.3.2.10). Catalysed by imidazole glycerol-phosphate synthase subunit HisF: Shew185_2424; imidazole glycerol-phosphate synthase subunit HisH: Shew185_2422.
(6) D-erythro-1-(Imidazol-4-yl)glycerol 3-phosphate => 3-(Imidazol-4-yl)-2-oxopropyl phosphate. D-erythro-1-(Imidazol-4-yl)glycerol 3-phosphate <=> 3-(Imidazol-4-yl)-2-oxopropyl phosphate + H2O (R03457, EC 4.2.1.19). Catalysed by imidazoleglycerol-phosphate dehydratase / histidinol-phosphatase: Shew185_2421.
(7) 3-(Imidazol-4-yl)-2-oxopropyl phosphate <=> L-Histidinol phosphate. L-Histidinol phosphate + 2-Oxoglutarate <=> 3-(Imidazol-4-yl)-2-oxopropyl phosphate + L-Glutamate (R03243, EC 2.6.1.9). Catalysed by histidinol-phosphate aminotransferase: Shew185_2420.
(8) L-Histidinol phosphate => L-Histidinol. L-Histidinol phosphate + H2O <=> L-Histidinol + Orthophosphate (R03013, EC 3.1.3.15). Catalysed by imidazoleglycerol-phosphate dehydratase / histidinol-phosphatase: Shew185_2421.
(9) L-Histidinol => L-Histidinal. L-Histidinol + NAD+ <=> L-Histidinal + NADH + H+ (R03012, EC 1.1.1.23). Catalysed by histidinol dehydrogenase: Shew185_2419.
(10) L-Histidinal => L-Histidine. L-Histidinal + H2O + NAD+ <=> L-Histidine + NADH + H+ (R01163, EC 1.1.1.23). Catalysed by histidinol dehydrogenase: Shew185_2419.

Reaction sequence 2 (genes listed for only part of it):
(1) L-Histidine => Urocanate. L-Histidine <=> Urocanate + Ammonia (R01168, EC 4.3.1.3). Catalysed by histidine ammonia-lyase: Shew185_0098, Shew185_0334.
(2) Urocanate => 4-Imidazolone-5-propanoate. 4-Imidazolone-5-propanoate <=> Urocanate + H2O (R02914, EC 4.2.1.49). Catalysed by urocanate hydratase: Shew185_0097.
(3) 4-Imidazolone-5-propanoate => N-Formimino-L-glutamate. 4-Imidazolone-5-propanoate + H2O <=> N-Formimino-L-glutamate (R02288, EC 3.5.2.7). Catalysed by imidazolonepropionase: Shew185_0095.
(4) N-Formimino-L-glutamate => N-Formyl-L-glutamate. Reaction R02286. No gene is listed for this step.
(5) N-Formyl-L-glutamate => L-Glutamate. Reaction R00525. No gene is listed for this step.
Alternative to steps 4-5: N-Formimino-L-glutamate => L-Glutamate. N-Formimino-L-glutamate + H2O <=> L-Glutamate + Formamide (R02285, EC 3.5.3.8). Catalysed by formiminoglutamase: Shew185_0420.

Further reactions:
L-Glutamate + L-Cysteine => gamma-L-Glutamyl-L-cysteine. ATP + L-Glutamate + L-Cysteine <=> ADP + Orthophosphate + gamma-L-Glutamyl-L-cysteine (R00894, EC 6.3.2.2). Catalysed by glutamate---cysteine ligase: Shew185_1098.
Urocanate => Dihydrourocanate. Dihydrourocanate + Acceptor <=> Urocanate + Reduced acceptor (R10330, EC 1.3.99.33). Catalysed by urocanate reductase: Shew185_4193.

The pathway described above: Histidine metabolism - Shewanella baltica OS185
KEGG pathway sbm00340
Class: Metabolism > Amino acid metabolism

Modules complete in this genome:
Histidine biosynthesis, PRPP => histidine (M00026)
Histidine degradation, histidine => N-formiminoglutamate => glutamate (M00045)
